# Arginine and proline metabolism - Bartonella tribocorum CIP 105476
KEGG pathway btr00330
Organism: Bartonella tribocorum CIP 105476 (Prokaryotes > Bacteria > Alphaproteobacteria > Bartonella)
Projected from a reference pathway through KEGG orthologs, so not all of it need apply to this organism.
Class: Metabolism > Amino acid metabolism

[Proline biosynthesis, glutamate => proline (module M00015, complete in this genome)]
(1) L-Glutamate => L-Glutamyl 5-phosphate. ATP + L-Glutamate <=> ADP + L-Glutamyl 5-phosphate (R00239, EC 2.7.2.11). Catalysed by glutamate 5-kinase: proB (BT_0173).
(2) L-Glutamyl 5-phosphate => L-Glutamate 5-semialdehyde. L-Glutamate 5-semialdehyde + Orthophosphate + NADP+ <=> L-Glutamyl 5-phosphate + NADPH + H+ (R03313, EC 1.2.1.41). Catalysed by glutamate-5-semialdehyde dehydrogenase: proA (BT_0174).
(3) L-Glutamate 5-semialdehyde <=> (S)-1-Pyrroline-5-carboxylate. L-Glutamate 5-semialdehyde <=> (S)-1-Pyrroline-5-carboxylate + H2O (R03314). Non-enzymatic.
(4) (S)-1-Pyrroline-5-carboxylate <=> L-Proline. L-Proline + NADP+ <=> (S)-1-Pyrroline-5-carboxylate + NADPH + H+ (R01251, EC 1.5.1.2). Catalysed by pyrroline-5-carboxylate reductase: proC (BT_1884).

[Further reactions]
* N4-Acetylaminobutanal => 4-Acetamidobutanoate. N4-Acetylaminobutanal + NAD+ + H2O <=> 4-Acetamidobutanoate + NADH + H+ (R05050, EC 1.2.1.3). Catalysed by aldehyde dehydrogenase (NAD+): aldA (BT_0571).
* gamma-L-Glutamylputrescine => gamma-Glutamyl-gamma-aminobutyraldehyde. gamma-L-Glutamylputrescine + H2O + Oxygen <=> gamma-Glutamyl-gamma-aminobutyraldehyde + Ammonia + Hydrogen peroxide (R07415, EC 1.4.3.-). Catalysed by gamma-glutamylputrescine oxidase: ordL (BT_0598).
* (S)-1-Pyrroline-5-carboxylate <=> L-Proline. L-Proline + NAD+ <=> (S)-1-Pyrroline-5-carboxylate + NADH + H+ (R01248, EC 1.5.1.2). Catalysed by pyrroline-5-carboxylate reductase: proC.
* L-Ornithine => Putrescine. L-Ornithine <=> Putrescine + CO2 (R00670, EC 4.1.1.17). Catalysed by ornithine decarboxylase: ldc (BT_1749).
* 4-Aminobutyraldehyde => 4-Aminobutanoate. 4-Aminobutyraldehyde + NADP+ + H2O <=> 4-Aminobutanoate + NADPH + H+ (R01986, EC 1.2.1.3). Catalysed by aldehyde dehydrogenase (NAD+): aldA.
* 4-Aminobutyraldehyde => 4-Aminobutanoate. 4-Aminobutyraldehyde + NAD+ + H2O <=> 4-Aminobutanoate + NADH + H+ (R02549, EC 1.2.1.3). Catalysed by aldehyde dehydrogenase (NAD+): aldA.
* Carboxyspermidine => Spermidine. Carboxyspermidine <=> Spermidine + CO2 (R09081, EC 4.1.1.96). Catalysed by carboxynorspermidine decarboxylase: nspC (BT_2672).
* Creatinine <=> Creatine. Creatinine + H2O <=> Creatine (R01884, EC 3.5.2.10). Catalysed by creatinine amidohydrolase: BT_1782.
* L-1-Pyrroline-3-hydroxy-5-carboxylate => Hydroxyproline. Hydroxyproline + NAD+ <=> L-1-Pyrroline-3-hydroxy-5-carboxylate + NADH + H+ (R03291, EC 1.5.1.2). Catalysed by pyrroline-5-carboxylate reductase: proC.
* L-1-Pyrroline-3-hydroxy-5-carboxylate => Hydroxyproline. Hydroxyproline + NADP+ <=> L-1-Pyrroline-3-hydroxy-5-carboxylate + NADPH + H+ (R03293, EC 1.5.1.2). Catalysed by pyrroline-5-carboxylate reductase: proC.
* L-erythro-4-Hydroxyglutamate => (4R)-4-Hydroxy-2-oxoglutarate. L-erythro-4-Hydroxyglutamate + 2-Oxoglutarate <=> (4R)-4-Hydroxy-2-oxoglutarate + L-Glutamate (R05052, EC 2.6.1.1). Catalysed by aspartate aminotransferase: aatA (BT_0754).
* Carboxynorspermidine => Norspermidine. Carboxynorspermidine <=> Norspermidine + CO2 (R09082, EC 4.1.1.96). Catalysed by carboxynorspermidine decarboxylase: nspC.

[Compounds on the reference map, across all species]
Peptide; S-Adenosyl-L-methionine; Pyruvate; L-Glutamate; Glyoxylate; L-Arginine; L-Ornithine; Urea; Putrescine; L-Proline; Agmatine; Sarcosine; p-Coumaroyl-CoA; Creatine; Spermidine; 4-Aminobutanoate; Feruloyl-CoA; 5-Aminopentanoate; N-Carbamoylputrescine; L-Aspartate 4-semialdehyde; Nitric oxide; 4-Aminobutyraldehyde; Guanidinoacetate; Spermine; D-Proline; Creatinine; Homocarnosine; 1,3-Diaminopropane; 4-Guanidinobutanoate; N-Carbamoylsarcosine; 5-Amino-2-oxopentanoic acid; S-Adenosylmethioninamine; Hydroxyproline; L-Glutamate 5-semialdehyde; N-Acetyl-L-glutamate 5-semialdehyde; Nopaline; Phosphocreatine; N-Methylhydantoin; 4-Guanidinobutanal; N-Acetylputrescine; 4-Acetamidobutanoate; 4-Guanidinobutanamide; Phosphoguanidinoacetate; L-Glutamyl 5-phosphate; N2-Succinyl-L-arginine; Norspermidine; N2-Succinyl-L-ornithine; 1-Pyrroline-2-carboxylate; 5-Guanidino-2-oxopentanoate; (S)-1-Pyrroline-5-carboxylate; Octopine; L-1-Pyrroline-3-hydroxy-5-carboxylate; trans-3-Hydroxy-L-proline; N-Succinyl-L-glutamate; N-Succinyl-L-glutamate 5-semialdehyde; N(omega)-Hydroxyarginine; N4-Acetylaminobutanal; L-4-Hydroxyglutamate semialdehyde; L-Arginine phosphate; (4R)-4-Hydroxy-2-oxoglutarate; L-erythro-4-Hydroxyglutamate; Feruloylputrescine; gamma-L-Glutamylputrescine; gamma-Glutamyl-gamma-aminobutyraldehyde; 4-(L-gamma-Glutamylamino)butanoate; Carboxyspermidine; Carboxynorspermidine; p-Coumaroylputrescine; cis-3-Hydroxy-L-proline; N1-(3-Aminopropyl)agmatine; N1-[(S)-3-amino-3-carboxypropyl]agmatine

[Modules complete in this genome]
* Proline biosynthesis, glutamate => proline (M00015)

[Related pathways]
* Citrate cycle (TCA cycle); Arginine biosynthesis; Alanine, aspartate and glutamate metabolism; Glycine, serine and threonine metabolism; Cysteine and methionine metabolism; Lysine degradation; beta-Alanine metabolism; D-Amino acid metabolism; Glutathione metabolism; Glyoxylate and dicarboxylate metabolism; Butanoate metabolism; Pantothenate and CoA biosynthesis
